Path2Models BMID000000141662: Pyruvate metabolism
Organism: Lactococcus lactis subsp. lactis (strain KF147)
26 reactions and 31 genes.
The model assigns no subsystems; reactions are grouped by the KEGG pathway of their KEGG reaction, so a group may be only a fragment of its pathway. Arrows are two-way because the pipeline did not curate directions.

reaction | equation | compartment | EC | gene rule | PMID
MNXR341_i: Acetyl-CoA:acetyl-CoA C-acetyltransferase | CoA + acetoacetyl-CoA(4-) ⇌ 2 acetyl-CoA(4-) | intracellular | 2.3.1.16, 2.3.1.9 | LLKF_1695 or LLKF_1956 | -
MNXR15075_i: acetyl-CoA:enzyme N6-(dihydrolipoyl)lysine S-acetyltransferase | dihydrolipoylprotein + acetyl-CoA(4-) ⇌ CoA + [Dihydrolipoyllysine-residue acetyltransferase] S-acetyldihydrolipoyllysine | intracellular | 2.3.1.12 | LLKF_0036 or LLKF_0035 or LLKF_0037 or LLKF_0038 | -
MNXR59470_i: R03270 | H(+) + [Dihydrolipoyllysine-residue acetyltransferase] S-acetyldihydrolipoyllysine + Thiamine diphosphate ⇌ 2-Hydroxyethyl-ThPP + Enzyme N6-(lipoyl)lysine | intracellular | 1.2.4.1 | LLKF_0037 or LLKF_0038 or LLKF_0035 or LLKF_0036 | -
MNXR59103_i: pyruvate:thiamin diphosphate acetaldehydetransferase (decarboxylating) | H(+) + H(+) + pyruvate + Thiamine diphosphate ⇌ CO(2) + 2-Hydroxyethyl-ThPP | intracellular | 1.2.4.1, 2.2.1.6, 4.1.1.1 | LLKF_0037 or LLKF_0038 or LLKF_1208 or LLKF_1267 or LLKF_1268 or LLKF_0035 or LLKF_0036 | -
MNXR3470_i: (S)-malate:NAD+ oxidoreductase (decarboxylating) | NAD(+) + (S)-malate ⇌ NADH(2-) + CO(2) + pyruvate | intracellular | 1.1.1.38, 1.1.1.39, 1.1.1.40, 4.1.1.3 | LLKF_0928 | -
MNXR4372_i: Pyruvate:oxygen 2-oxidoreductase (phosphorylating) | H(+) + pyruvate + dioxygen + phosphate ⇌ CO(2) + hydrogen peroxide + acetyl phosphate(2-) | intracellular | 1.2.3.3 | LLKF_2290 | -
MNXR4502_i: acetyl-CoA:phosphate acetyltransferase | CoA + acetyl phosphate(2-) ⇌ acetyl-CoA(4-) + phosphate | intracellular | 2.3.1.8 | LLKF_1817 | -
MNXR3135_i: acetyl-CoA:3-methyl-2-oxobutanoate C-acetyltransferase (thioester-hydrolysing, carboxymethyl-forming) | H2O + acetyl-CoA(4-) + 3-methyl-2-oxobutanoate ⇌ H(+) + CoA + (2S)-2-isopropylmalate(2-) | intracellular | 2.3.3.13, 4.1.3.12 | LLKF_1260 | -
MNXR353_i: acetaldehyde:NAD+ oxidoreductase (CoA-acetylating) | H(+) + NADH(2-) + acetyl-CoA(4-) ⇌ CoA + acetaldehyde + NAD(+) | intracellular | 1.2.1.10 | LLKF_2398 | -
MNXR3215_i: (S)-Lactate:NAD+ oxidoreductase | H(+) + NADH(2-) + pyruvate ⇌ (S)-lactate + NAD(+) | intracellular | 1.1.1.27 | LLKF_0427 or LLKF_0494 or LLKF_1154 or LLKF_1422 | -
MNXR3190_i: (S)-Lactate:ferricytochrome-c 2-oxidoreductase | 2 H(+) + pyruvate + 2 ferrocytochrome c ⇌ (S)-lactate + 2 ferricytochrome c | intracellular | 1.1.2.3 | LLKF_0427 or LLKF_0494 or LLKF_1154 or LLKF_1422 | -
MNXR6946_i: (S)-Lactate:oxaloacetate oxidoreductase | pyruvate + (S)-malate ⇌ (S)-lactate + oxaloacetate | intracellular | 1.1.99.7 | LLKF_0427 or LLKF_0494 or LLKF_1154 or LLKF_1422 | -
MNXR4112_i: Pyruvate:carbon-dioxide ligase (ADP-forming) | pyruvate + ATP + bicarbonate ⇌ H(+) + oxaloacetate + ADP + phosphate | intracellular | 6.4.1.1 | LLKF_0645 | -
MNXR3932_i: oxaloacetate carboxy-lyase (pyruvate-forming) | H(+) + oxaloacetate ⇌ CO(2) + pyruvate | intracellular | 1.1.1.38, 1.1.1.40, 4.1.1.-, 4.1.1.3 | LLKF_0645 | -
MNXR56605_i: pyruvate:ferredoxin 2-oxidoreductase (CoA-acetylating) | H(+) + CO(2) + reduced ferredoxin + acetyl-CoA(4-) ⇌ CoA + oxidized ferredoxin + pyruvate | intracellular | 1.2.7.-, 1.2.7.1 | LLKF_0035 or LLKF_0036 or LLKF_0037 or LLKF_0038 or LLKF_0640 or LLKF_0474 | -
MNXR4545_i: ATP:pyruvate 2-O-phosphotransferase | pyruvate + ATP ⇌ H(+) + ADP + phosphoenolpyruvate | intracellular | 2.7.1.40 | LLKF_1423 | -
MNXR15015_i: NTP:pyruvate O2-phosphotransferase | pyruvate + ribonucleoside triphosphate ⇌ ribonucleoside diphosphate + phosphoenolpyruvate | intracellular | 2.7.1.40 | LLKF_1423 | -
MNXR4414_i: ATP:pyruvate,water phosphotransferase | H2O + pyruvate + ATP ⇌ 2 H(+) + AMP + phosphoenolpyruvate + phosphate | intracellular | 2.7.9.2 | LLKF_1423 | -
MNXR4175_i: Acetyl-CoA:formate C-acetyltransferase | CoA + pyruvate ⇌ acetyl-CoA(4-) + formate | intracellular | 1.97.1.4, 2.3.1.54 | LLKF_0640 or LLKF_0035 or LLKF_0036 or LLKF_0037 or LLKF_0038 | -
MNXR358_i: Acetyl-CoA:carbon-dioxide ligase (ADP-forming) | H(+) + malonyl-CoA(5-) + ADP + phosphate ⇌ acetyl-CoA(4-) + ATP + bicarbonate | intracellular | 6.4.1.2 | LLKF_0796 or LLKF_0798 or LLKF_0799 or LLKF_0800 | -
MNXR60456_i: enzyme N6-(dihydrolipoyl)lysine:NAD+ oxidoreductase | H(+) + NADH(2-) + Enzyme N6-(lipoyl)lysine ⇌ dihydrolipoylprotein + NAD(+) | intracellular | 1.8.1.4 | LLKF_0035 or LLKF_0036 or LLKF_0037 or LLKF_0038 | -
MNXR390_i: ATP:acetate phosphotransferase | acetyl phosphate(2-) + ADP ⇌ acetate + ATP | intracellular | 2.7.2.1, 2.7.2.15 | LLKF_2198 or LLKF_2199 | -
MNXR461_i: Acetyl phosphate phosphohydrolase | H2O + acetyl phosphate(2-) ⇌ H(+) + acetate + phosphate | intracellular | 3.6.1.7 | LLKF_0584 | -
MNXR8294_i: diphosphate:acetate phosphotransferase | acetyl phosphate(2-) + phosphate ⇌ diphosphate(3-) + acetate | intracellular | 2.7.2.12 | LLKF_2198 or LLKF_2199 | -
MNXR3231_i: (R)-S-Lactoylglutathione methylglyoxal-lyase (isomerizing) | methylglyoxal + glutathione ⇌ (R)-S-lactoylglutathionate(1-) | intracellular | 4.4.1.5 | LLKF_1384 | -
MNXR35686_i: Succinate:ubiquinone oxidoreductase | succinate(2-) + Ubiquinone ⇌ Ubiquinol + fumarate(2-) | intracellular | 1.3.5.1 | LLKF_1150 | -